Pathway: Sulfur cycle - Pseudohalocynthiibacter aestuariivivens
KEGG pathway paed01320
Organism: Pseudohalocynthiibacter aestuariivivens (Prokaryotes > Bacteria > Alphaproteobacteria > Pseudohalocynthiibacter)
Derived from the reference map by orthology, which does not show that the pathway is active here.
Class: Pathway map

Sulfur is one of the six most common chemical elements CHNOPS that constitute living organisms. This map shows a biogeochemical cycle of sulfur compounds and how different microorganisms are responsible for chemical transformations under different environments including atmospheric, hydrospheric and lithospheric environments. Details of chemical reactions and responsible enzymes are shown in map00920 for Sulfur metabolism. Here chemical transformations are represented by KEGG modules, including sulfur reduction from elemental sulfur to hydrogen sulfide by sulfur-reducing bacteria and archaea, sulfide oxidation from hydrogen sulfide to elemental sulfur by sulfur-oxidizing phototrophs, sulfur oxidataion from thiosulfate to sulfate by sulfur-oxidizing chemotrophs, dissimilatory sulfate reduction by sulfate-reducing bacteria and archaea, and assimilatory sulfate reduction by both prokaryotes and eukaryotes excluding animals.

## Reactions
Sulfate => Adenylyl sulfate. ATP + Sulfate <=> Diphosphate + Adenylyl sulfate (R00529, EC 2.7.7.4). Catalysed by sulfate adenylyltransferase: G5B38_06630, G5B38_08375.
3'-Phosphoadenylyl sulfate => Sulfite. Thioredoxin + 3'-Phosphoadenylyl sulfate <=> Thioredoxin disulfide + Sulfite + Adenosine 3',5'-bisphosphate (R02021, EC 1.8.4.8). Catalysed by phosphoadenosine phosphosulfate reductase: G5B38_02735.
Sulfite => Hydrogen sulfide. Hydrogen sulfide + 3 NADP+ + 3 H2O <=> Sulfite + 3 NADPH + 3 H+ (R00858, EC 1.8.1.2). Catalysed by sulfite reductase (NADPH) hemoprotein beta-component: G5B38_02730.
Thiosulfate => Sulfate. Thiosulfate + 5 H2O + 8 Ferricytochrome c <=> 2 Sulfate + 8 Ferrocytochrome c + 10 H+ (R10151). Catalysed by L-cysteine S-thiosulfotransferase: soxA (G5B38_17690); L-cysteine S-thiosulfotransferase: soxX (G5B38_17705); S-sulfosulfanyl-L-cysteine sulfohydrolase: soxB (G5B38_17685); sulfane dehydrogenase subunit SoxC: soxC (G5B38_17680); sulfur-oxidizing protein SoxY: soxY (G5B38_17700); sulfur-oxidizing protein SoxZ: soxZ (G5B38_17695); S-disulfanyl-L-cysteine oxidoreductase SoxD: G5B38_17675.
Hydrogen sulfide => Sulfur. Hydrogen sulfide + 2 Ferricytochrome c <=> Sulfur + 2 Ferrocytochrome c + 2 H+ (R09499, EC 1.8.2.3). Catalysed by sulfide dehydrogenase [flavocytochrome c] flavoprotein chain: G5B38_17665.
Hydrogen sulfide => L-Cysteine. O-Acetyl-L-serine + Hydrogen sulfide <=> L-Cysteine + Acetate (R00897, EC 2.5.1.47). Catalysed by cysteine synthase: G5B38_12765.
Links S,S-Dimethyl-beta-propiothetin and Acrylic acid + Dimethyl sulfide. S,S-Dimethyl-beta-propiothetin <=> Dimethyl sulfide + Acrylic acid (R02574, EC 4.4.1.3). Catalysed by dimethylpropiothetin dethiomethylase: G5B38_07220.

## Modules complete in this genome
Cysteine biosynthesis, serine => cysteine (M00021)
Sulfur oxidation, SOX system, thiosulfate => sulfate (M00595)
